One subsystem of 2702.338 (emmamglass/bacterialvaginosis_interactions), a genome-scale metabolic model of Gardnerella vaginalis: 8 reactions and 7 genes.
The model file names no subsystems; reactions are grouped by the subsystem or pathway that their identifiers have in BiGG, VMH, KEGG or MetaCyc, so a group may be only a fragment of its pathway.
Gene identifiers with a prefix, such as gva:HMPREF0424_1234, appear to be sequence matches in KEGG and can belong to other species.

- Glycerol-3-phosphate + NAD <-> Glycerone-phosphate + NADH + H+ in the cytosol. 1.1.1.8-RXN (EC 1.1.1.94), encoded by gva:HMPREF0424_1234.
- NADP + Glycerol-3-phosphate <-> NADPH + H+ + Glycerone-phosphate in the cytosol. Glycerol-3-Phosphate Dehydrogenase (Nad(P)+)-(Nadp) (EC 1.1.1.94), encoded by gva:HMPREF0424_1234.
- 2 Phosphatidylglycerol <-> Glycerol + Cardiolipin in the cytosol. cardiolipin synthase (EC 2.7.8.-), encoded by xph:XppCFBP6546_13635.
- CDP-diacylglycerol + Phosphatidylglycerol <-> Cardiolipin + CMP + H+ in the cytosol. Cdp-Diacylglycerol:Phosphatidylglycerol 3-Phosphatidyltransferase (EC 2.7.8.-), encoded by gva:HMPREF0424_0802.
- ps_BS + H+ <-> Phosphatidylethanolamine + CO2 in the cytosol. Phsophatidyl-L-serine carboxy-lyase (EC 4.1.1.65), encoded by tts:Ththe16_1193.
- CTP + 1,2-diacyl-sn-glycerol 3-phosphate <-> PPi + CDP-diacylglycerol in the cytosol. CTP:phosphatidate cytidyltransferase (EC 2.7.7.41), encoded by gva:HMPREF0424_0805.
- CDP-diacylglycerol + Glycerol-3-phosphate <-> Phosphatidylglycerophosphate + CMP + H+ in the cytosol. CDPdiacylglycerol:sn-glycerol-3-phosphate 3-phosphatidyltransferase (EC 2.7.8.5), encoded by gva:HMPREF0424_0840 or gva:HMPREF0424_1023.
- CTP + Glycerol-3-phosphate <-> PPi + CDPglycerol in the cytosol. CTP:sn-glycerol-3-phosphate cytidylyltransferase (EC 2.7.7.39), no gene assigned.

Subsystem: Glycerophospholipid metabolism